Purine and Pyrimidine Biosynthesis in Enterococcus asini ATCC 700915
Subsystem of EMBL GEMs Enterococcus asini ATCC 700915, a genome-scale metabolic model of Enterococcus asini ATCC 700915. It holds 21 reactions and 21 genes.
The model file names no subsystems; reactions are grouped by the subsystem or pathway that their identifiers have in BiGG, VMH, KEGG or MetaCyc, so a group may be only a fragment of its pathway.

1. Phosphoribosylaminoimidazole carboxylase (AIRC2), EC 6.3.4.18
   5-amino-1-(5-phospho-D-ribosyl)imidazole + ATP + Bicarbonate → 5-phosphoribosyl-5-carboxyaminoimidazole + ADP + H+ + Phosphate  (cytosol)
   Genes: purK

2. Phosphoribosylaminoimidazole carboxylase (mutase rxn) (AIRC3), EC 5.4.99.18
   5-amino-1-(5-phospho-D-ribosyl)imidazole-4-carboxylate ⇌ 5-phosphoribosyl-5-carboxyaminoimidazole  (cytosol)

3. Aspartate carbamoyltransferase (ASPCT), EC 2.1.3.2
   L-Aspartate + Carbamoyl phosphate → N-Carbamoyl-L-aspartate + H+ + Phosphate  (cytosol)
   Genes: I579_RS12395

4. Dihydroorotase (DHORTS), EC 3.5.2.3
   (S)-Dihydroorotate + H2O ⇌ N-Carbamoyl-L-aspartate + H+  (cytosol)
   Genes: I579_RS12390

5. CTP synthase (glutamine) (CTPS2), EC 6.3.4.2
   ATP + L-Glutamine + H2O + UTP → ADP + CTP + L-Glutamate + 2 H+ + Phosphate  (cytosol)
   Genes: I579_RS00960

6. Dihydoorotic acid dehydrogenase  irreversible (DHORDi), EC 1.3.99.11
   (S)-Dihydroorotate + O2 → Hydrogen peroxide + Orotate  (cytosol)
   Genes: I579_RS09775 or (I579_RS12370 and I579_RS12375)

7. Orotate phosphoribosyltransferase (ORPT), EC 2.4.2.10
   Orotidine 5'-phosphate + Diphosphate ⇌ Orotate + 5-Phospho-alpha-D-ribose 1-diphosphate  (cytosol)
   Genes: pyrE

8. Glutamine phosphoribosyldiphosphate amidotransferase (GLUPRT), EC 2.4.2.14
   L-Glutamine + H2O + 5-Phospho-alpha-D-ribose 1-diphosphate → L-Glutamate + Diphosphate + 5-Phospho-beta-D-ribosylamine  (cytosol)
   Genes: purF

9. Phosphoribosylglycinamide synthase (PRAGSr), EC 6.3.4.13
   ATP + Glycine + 5-Phospho-beta-D-ribosylamine ⇌ ADP + N1-(5-Phospho-D-ribosyl)glycinamide + H+ + Phosphate  (cytosol)
   Genes: purD

10. Phosphoribosylglycinamide formyltransferase (GARFT), EC 2.1.2.2
   10-Formyltetrahydrofolate + N1-(5-Phospho-D-ribosyl)glycinamide ⇌ N2-Formyl-N1-(5-phospho-D-ribosyl)glycinamide + H+ + 5,6,7,8-Tetrahydrofolate  (cytosol)
   Genes: purN

11. Phosphoribosylaminoimidazolecarboxamide formyltransferase (AICART), EC 2.1.2.3
   10-Formyltetrahydrofolate + 5-Amino-1-(5-Phospho-D-ribosyl)imidazole-4-carboxamide ⇌ 5-Formamido-1-(5-phospho-D-ribosyl)imidazole-4-carboxamide + 5,6,7,8-Tetrahydrofolate  (cytosol)
   Genes: purH

12. Orotidine-5'-phosphate decarboxylase (OMPDC), EC 4.1.1.23
   H+ + Orotidine 5'-phosphate → CO2 + UMP  (cytosol)
   Genes: pyrF

13. Phosphoribosylaminoimidazolesuccinocarboxamide synthase (PRASCSi), EC 6.3.2.6
   5-amino-1-(5-phospho-D-ribosyl)imidazole-4-carboxylate + L-Aspartate + ATP → (S)-2-[5-Amino-1-(5-phospho-D-ribosyl)imidazole-4-carboxamido]succinate + ADP + H+ + Phosphate  (cytosol)
   Genes: I579_RS00850 or purC

14. Adenylosuccinate lyase (ADSL2r), EC 4.3.2.2
   (S)-2-[5-Amino-1-(5-phospho-D-ribosyl)imidazole-4-carboxamido]succinate ⇌ 5-Amino-1-(5-Phospho-D-ribosyl)imidazole-4-carboxamide + Fumarate  (cytosol)
   Genes: purB

15. Adenylsuccinate lyase (ADSL1r), EC 4.3.2.2
   N6-(1,2-Dicarboxyethyl)-AMP ⇌ AMP + Fumarate  (cytosol)
   Genes: purB

16. Fumarate dependent DHORD (DHORDfum), EC 1.3.98.1
   (S)-Dihydroorotate + Fumarate → Orotate + Succinate  (cytosol)
   Genes: I579_RS09775

17. Adenylosuccinate synthase (ADSS), EC 6.3.4.4
   L-Aspartate + GTP + IMP → N6-(1,2-Dicarboxyethyl)-AMP + GDP + 2 H+ + Phosphate  (cytosol)
   Genes: I579_RS03980

18. Guanylate kinase  GMPdATP (GK2), EC 2.7.4.8
   DATP + GMP ⇌ DADP + GDP  (cytosol)
   Genes: gmk

19. GMP reductase (GMPR), EC 1.7.1.7
   GMP + 2 H+ + NADPH → IMP + NADP+ + Ammonium  (cytosol)
   Genes: guaC

20. IMP dehydrogenase (IMPD), EC 1.1.1.205
   H2O + IMP + NAD+ → H+ + NADH + Xanthosine 5'-phosphate  (cytosol)
   Genes: guaB

21. GMP synthase (GMPS2), EC 6.3.5.2
   ATP + L-Glutamine + H2O + Xanthosine 5'-phosphate → AMP + L-Glutamate + GMP + 2 H+ + Diphosphate  (cytosol)
   Genes: guaA

Genes: purB, I579_RS03980, purH, purK, I579_RS12395, I579_RS00960, I579_RS09775, I579_RS12370, I579_RS12375, I579_RS12390, purN, gmk, purF, guaC, guaA, guaB, pyrF, pyrE, purD, I579_RS00850, purC